A KEGG organism pathway
Organism: Exiguobacterium sp. MH3 (Prokaryotes > Bacteria > Bacilli > Exiguobacterium)
Genes are placed on KEGG's reference pathway by orthology. The organism may not use every step.

[Genes]
* U719_00135: transcription-repair coupling factor [K03723; EC 5.6.2.4]
* uvrA (U719_13265): excinuclease ABC subunit A [K03701]
* U719_13270: excinuclease ABC subunit B [K03702]
* U719_12020: excinuclease ABC subunit C [K03703]
* U719_03745: DNA helicase UvrD [K03657; EC 5.6.2.4]
* U719_02435: ATP-dependent DNA helicase PcrA [K03657; EC 5.6.2.4]
* U719_12210: DNA polymerase I [K02335; EC 2.7.7.7]
* U719_02440: DNA ligase LigA [K01972; EC 6.5.1.2]

The pathway described above: Nucleotide excision repair - Exiguobacterium sp. MH3
KEGG pathway exm03420
Class: Genetic Information Processing > Replication and repair
